One subsystem of UTI89 (AuReMe/MeneVal), a genome-scale metabolic model of an organism or community that the file does not name: 5 reactions and 5 genes.

1. Phosphoribosylamine--glycine ligase
   glycine + 5-phospho-β-D-ribosylamine + ATP → H+ + ADP + phosphate + N1-(5-phospho-β-D-ribosyl)glycinamide  (cytosol)
   Genes: UTI89_C3815

2. phosphoribosylglycinamide formyltransferase 2
   N1-(5-phospho-β-D-ribosyl)glycinamide + formate + ATP → H+ + N2-formyl-N1-(5-phospho-β-D-ribosyl)glycinamide + ADP + phosphate  (cytosol)
   Genes: UTI89_C2052

3. phosphoribosylformyl-glycineamide synthetase
   ATP + L-glutamine + N2-formyl-N1-(5-phospho-β-D-ribosyl)glycinamide + H2O → H+ + L-glutamate + ADP + phosphate + 2-(formamido)-N1-(5-phospho-β-D-ribosyl)acetamidine  (cytosol)
   Genes: UTI89_C2877

4. phosphoribosylaminoimidazole synthetase
   ATP + 2-(formamido)-N1-(5-phospho-β-D-ribosyl)acetamidine → H+ + ADP + phosphate + 5-amino-1-(5-phospho-β-D-ribosyl)imidazole  (cytosol)
   Genes: UTI89_C2815

5. amidophosphoribosyltransferase = PRPP amidotransferase
   5-phospho-β-D-ribosylamine + L-glutamate + diphosphate ⇌ 5-phospho-α-D-ribose 1-diphosphate + L-glutamine + H2O  (cytosol)
   Genes: UTI89_C2596

Subsystem: 5-aminoimidazole ribonucleotide biosynthesis II